Pseudomonas_E_iridis_S37_bc32__testmultiplegenomes_RAST_fbamodel_SEED_model (TheMEMOLab/SalmonMicrobialGenomeAtlas_SMGA): Lysine degradation
Organism: an organism or community that the file does not name
8 reactions and 7 genes.
The model file names no subsystems; reactions are grouped by the subsystem or pathway that their identifiers have in BiGG, VMH, KEGG or MetaCyc, so a group may be only a fragment of its pathway.

- L-Lysine + H+ -> CO2 + Cadaverine in the cytosol_0. L lysine carboxy lyase cadaverine forming (EC 4.1.1.18), encoded by Pseudomonas_E_iridis_S37_bc32__testmultiplegenomes.RAST.CDS.2518.
- NADPH + O2 + L-Lysine -> H2O + NADP + N6-Hydroxy-L-lysine in the cytosol_0. L-lysine,NADPH:oxygen oxidoreductase (6-hydroxylating) (EC 1.14.13.59), encoded by Pseudomonas_E_iridis_S37_bc32__testmultiplegenomes.RAST.CDS.3015.
- Acetyl-CoA + N6-Hydroxy-L-lysine -> CoA + N6-Acetyl-N6-hydroxylysine in the cytosol_0. Acetyl-CoA:N6-hydroxy-L-lysine 6-acetyltransferase (EC 2.3.1.102), encoded by Pseudomonas_E_iridis_S37_bc32__testmultiplegenomes.RAST.CDS.1035.
- 2-Oxo-6-aminocaproate -> H2O + H+ + delta1-Piperideine-2-carboxylate in the cytosol_0. 6-Amino-2-oxohexanoate cyclation, encoded by unknown gene.
- O2 + L-Pipecolate -> H2O2 + H+ + delta1-Piperideine-6-L-carboxylate in the cytosol_0. L-Pipecolate:oxygen 1,6-oxidoreductase (EC 1.5.3.7), encoded by Pseudomonas_E_iridis_S37_bc32__testmultiplegenomes.RAST.CDS.4363.
- O2 + L-Lysine -> H2O + CO2 + 5-Aminopentanamide in the cytosol_0. L-Lysine:oxygen 2-oxidoreductase (decarboxylating) (EC 1.13.12.2), encoded by Pseudomonas_E_iridis_S37_bc32__testmultiplegenomes.RAST.CDS.5567.
- H2O + 5-Aminopentanamide -> NH3 + 5-Aminopentanoate in the cytosol_0. 5-Aminopentanamide amidohydrolase (EC 3.5.1.30), encoded by Pseudomonas_E_iridis_S37_bc32__testmultiplegenomes.RAST.CDS.5566.
- 2-Oxoglutarate + 5-Aminopentanoate <-> L-Glutamate + 5-Oxopentanoate in the cytosol_0. 5-Aminopentanoate:2-oxoglutarate aminotransferase (EC 2.6.1.48), encoded by Pseudomonas_E_iridis_S37_bc32__testmultiplegenomes.RAST.CDS.4743.